# Folate biosynthesis - Achromobacter sp. 77
KEGG pathway acho00790
Organism: Achromobacter sp. 77 (Prokaryotes > Bacteria > Betaproteobacteria > Achromobacter)
Projected from a reference pathway through KEGG orthologs, so not all of it need apply to this organism.
Only part of this genome's gene assignments is listed here.
Class: Metabolism > Metabolism of cofactors and vitamins

PreQ1 biosynthesis, GTP => 7-Aminomethyl-7-deazaguanine (module M00988, complete in this genome)
Step 1: GTP => Formamidopyrimidine nucleoside triphosphate. GTP + H2O <=> Formamidopyrimidine nucleoside triphosphate (R00428, EC 3.5.4.16). Catalysed by GTP cyclohydrolase IA: folE (H4P35_11410); GTP cyclohydrolase IB: H4P35_07490.
Step 2: Formamidopyrimidine nucleoside triphosphate => 2,5-Diaminopyrimidine nucleoside triphosphate. Formamidopyrimidine nucleoside triphosphate + H2O <=> 2,5-Diaminopyrimidine nucleoside triphosphate + Formate (R05046, EC 3.5.4.16). Catalysed by GTP cyclohydrolase IA: folE; GTP cyclohydrolase IB: H4P35_07490.
Step 3: 2,5-Diaminopyrimidine nucleoside triphosphate <=> 2,5-Diamino-6-(5'-triphosphoryl-3',4'-trihydroxy-2'-oxopentyl)-amino-4-oxopyrimidine (R05048, EC 3.5.4.16). Catalysed by GTP cyclohydrolase IA: folE; GTP cyclohydrolase IB: H4P35_07490.
Step 4: 2,5-Diamino-6-(5'-triphosphoryl-3',4'-trihydroxy-2'-oxopentyl)-amino-4-oxopyrimidine => 7,8-Dihydroneopterin 3'-triphosphate. 7,8-Dihydroneopterin 3'-triphosphate + H2O <=> 2,5-Diamino-6-(5'-triphosphoryl-3',4'-trihydroxy-2'-oxopentyl)-amino-4-oxopyrimidine (R04639, EC 3.5.4.16). Catalysed by GTP cyclohydrolase IA: folE; GTP cyclohydrolase IB: H4P35_07490.
Step 5: 7,8-Dihydroneopterin 3'-triphosphate => 6-Carboxy-5,6,7,8-tetrahydropterin. 7,8-Dihydroneopterin 3'-triphosphate + H2O <=> 6-Carboxy-5,6,7,8-tetrahydropterin + Acetaldehyde + Triphosphate (R09959, EC 4.1.2.50). Catalysed by 6-pyruvoyltetrahydropterin/6-carboxytetrahydropterin synthase: queD (H4P35_11920).
Step 6: 6-Carboxy-5,6,7,8-tetrahydropterin => 7-Carboxy-7-carbaguanine. 6-Carboxy-5,6,7,8-tetrahydropterin <=> 7-Carboxy-7-carbaguanine + Ammonia (R10002, EC 4.3.99.3). Catalysed by 7-carboxy-7-deazaguanine synthase: queE (H4P35_11925).
Step 7: 7-Carboxy-7-carbaguanine => 7-Cyano-7-carbaguanine. 2 ATP + Ammonia + 7-Carboxy-7-carbaguanine <=> 2 AMP + 2 Diphosphate + 7-Cyano-7-carbaguanine (R09978, EC 6.3.4.20). Catalysed by 7-cyano-7-deazaguanine synthase: queC (H4P35_24630).
Step 8: 7-Cyano-7-carbaguanine => 7-Aminomethyl-7-carbaguanine. 7-Aminomethyl-7-carbaguanine + 2 NADP+ <=> 7-Cyano-7-carbaguanine + 2 NADPH + 2 H+ (R07605, EC 1.7.1.13). Catalysed by 7-cyano-7-deazaguanine reductase: queF (H4P35_16935).

Molybdenum cofactor biosynthesis, GTP => molybdenum cofactor (module M00880, complete in this genome)
Step 1: GTP => (8S)-3',8-Cyclo-7,8-dihydroguanosine 5'-triphosphate. GTP + S-Adenosyl-L-methionine + Reduced acceptor <=> (8S)-3',8-Cyclo-7,8-dihydroguanosine 5'-triphosphate + 5'-Deoxyadenosine + L-Methionine + Acceptor (R09394, EC 4.1.99.22). Catalysed by GTP 3',8-cyclase: moaA (H4P35_14345), moaA (H4P35_20725).
Step 2: (8S)-3',8-Cyclo-7,8-dihydroguanosine 5'-triphosphate => Precursor Z. (8S)-3',8-Cyclo-7,8-dihydroguanosine 5'-triphosphate + H2O <=> Precursor Z + Diphosphate (R11372, EC 4.6.1.17). Catalysed by cyclic pyranopterin monophosphate synthase: moaC (H4P35_20695).
Step 3: Precursor Z => Molybdopterin. Precursor Z + 2 Thiocarboxy-[sulfur-carrier protein] <=> Molybdopterin + 2 Sulfur-carrier protein (R09395, EC 2.8.1.12). Catalysed by molybdopterin synthase catalytic subunit: H4P35_20705.
Step 4: Molybdopterin => Adenylated molybdopterin. ATP + Molybdopterin <=> Diphosphate + Adenylated molybdopterin (R09726, EC 2.7.7.75). Catalysed by molybdopterin adenylyltransferase: moaB (H4P35_20710); molybdopterin adenylyltransferase: mog (H4P35_20350).
Step 5: Adenylated molybdopterin => Molybdoenzyme molybdenum cofactor. Adenylated molybdopterin + Molybdate <=> Molybdoenzyme molybdenum cofactor + AMP + H2O (R09735, EC 2.10.1.1). Catalysed by molybdopterin molybdotransferase: H4P35_20715.

Tetrahydrofolate biosynthesis, GTP => THF (module M00126, partly present)
Step 1: GTP => Formamidopyrimidine nucleoside triphosphate. Reaction R00428 (folE, H4P35_07490), as in step 1 of module M00988.
Step 2: Formamidopyrimidine nucleoside triphosphate => 2,5-Diaminopyrimidine nucleoside triphosphate. Reaction R05046 (folE, H4P35_07490), as in step 2 of module M00988.
Step 3: 2,5-Diaminopyrimidine nucleoside triphosphate => 2,5-Diamino-6-(5'-triphosphoryl-3',4'-trihydroxy-2'-oxopentyl)-amino-4-oxopyrimidine. Reaction R05048 (folE, H4P35_07490), as in step 3 of module M00988.
Step 4: 2,5-Diamino-6-(5'-triphosphoryl-3',4'-trihydroxy-2'-oxopentyl)-amino-4-oxopyrimidine => 7,8-Dihydroneopterin 3'-triphosphate. Reaction R04639 (folE, H4P35_07490), as in step 4 of module M00988.
Step 5: 7,8-Dihydroneopterin 3'-triphosphate => Dihydroneopterin phosphate. Reaction R04638.
Step 6: Dihydroneopterin phosphate => 7,8-Dihydroneopterin. Reaction R04621.
Step 7: 7,8-Dihydroneopterin => 6-(Hydroxymethyl)-7,8-dihydropterin. 7,8-Dihydroneopterin <=> Glycolaldehyde + 6-(Hydroxymethyl)-7,8-dihydropterin (R03504, EC 4.1.2.25). Catalysed by 7,8-dihydroneopterin aldolase/epimerase/oxygenase: folB (H4P35_01770).
Step 8: 6-(Hydroxymethyl)-7,8-dihydropterin => 6-Hydroxymethyl-7,8-dihydropterin diphosphate. ATP + 6-(Hydroxymethyl)-7,8-dihydropterin <=> AMP + 6-Hydroxymethyl-7,8-dihydropterin diphosphate (R03503, EC 2.7.6.3). Catalysed by 2-amino-4-hydroxy-6-hydroxymethyldihydropteridine diphosphokinase: H4P35_04035.
Step 9: From the product of step 7: 6-(Hydroxymethyl)-7,8-dihydropterin => Dihydropteroate. 6-(Hydroxymethyl)-7,8-dihydropterin + 4-Aminobenzoate <=> Dihydropteroate + H2O (R03066, EC 2.5.1.15). Catalysed by dihydropteroate synthase: folP (H4P35_19900).
Step 10: From the product of step 8: 6-Hydroxymethyl-7,8-dihydropterin diphosphate => Dihydropteroate. 6-Hydroxymethyl-7,8-dihydropterin diphosphate + 4-Aminobenzoate <=> Diphosphate + Dihydropteroate (R03067, EC 2.5.1.15). Catalysed by dihydropteroate synthase: folP.
Step 11: Dihydropteroate => Dihydrofolate. ATP + Dihydropteroate + L-Glutamate <=> ADP + Orthophosphate + Dihydrofolate (R02237, EC 6.3.2.12, 6.3.2.17). Catalysed by dihydrofolate synthase / folylpolyglutamate synthase: folC (H4P35_10955).
Step 12: Dihydrofolate <=> Tetrahydrofolate. Tetrahydrofolate + NAD+ <=> Dihydrofolate + NADH + H+ (R00936, EC 1.5.1.3). Catalysed by dihydrofolate reductase: H4P35_23025. Alternatively: Tetrahydrofolate + NADP+ <=> Dihydrofolate + NADPH + H+ (R00939, EC 1.5.1.3). Catalysed by dihydrofolate reductase: H4P35_23025.

Further reactions
GTP => 2,5-Diamino-6-(5-phospho-D-ribosylamino)pyrimidin-4(3H)-one. GTP + 4 H2O <=> Formate + 2,5-Diamino-6-(5-phospho-D-ribosylamino)pyrimidin-4(3H)-one + 2 Orthophosphate (R00425, EC 3.5.4.25). Catalysed by GTP cyclohydrolase II: H4P35_13435; 3,4-dihydroxy 2-butanone 4-phosphate synthase / GTP cyclohydrolase II: H4P35_22690.
7,8-Dihydroneopterin 3'-triphosphate => 6-Pyruvoyltetrahydropterin. 7,8-Dihydroneopterin 3'-triphosphate <=> 6-Pyruvoyltetrahydropterin + Triphosphate (R04286, EC 4.2.3.12). Catalysed by 6-pyruvoyltetrahydropterin/6-carboxytetrahydropterin synthase: queD.
7,8-Dihydroneopterin => 7,8-Dihydroxanthopterin. 7,8-Dihydroneopterin + Oxygen <=> 7,8-Dihydroxanthopterin + Formate + Glycolaldehyde (R11037, EC 1.13.11.81). Catalysed by 7,8-dihydroneopterin aldolase/epimerase/oxygenase: folB.
7,8-Dihydroneopterin <=> 7,8-Dihydromonapterin (R11073, EC 5.1.99.8). Catalysed by 7,8-dihydroneopterin aldolase/epimerase/oxygenase: folB.
Dihydrofolate <=> Folate. Dihydrofolate + NAD+ <=> Folate + NADH + H+ (R02235, EC 1.5.1.3). Catalysed by dihydrofolate reductase: H4P35_23025.
Folate => Tetrahydrofolate. Tetrahydrofolate + 2 NAD+ <=> Folate + 2 NADH + 2 H+ (R00937, EC 1.5.1.3). Catalysed by dihydrofolate reductase: H4P35_23025.
Tetrahydrofolate <=> THF-L-glutamate. ATP + Tetrahydrofolate + L-Glutamate <=> ADP + Orthophosphate + THF-L-glutamate (R00942, EC 6.3.2.17). Catalysed by dihydrofolate synthase / folylpolyglutamate synthase: folC.
Folate => Tetrahydrofolate. Tetrahydrofolate + 2 NADP+ <=> Folate + 2 NADPH + 2 H+ (R00940, EC 1.5.1.3). Catalysed by dihydrofolate reductase: H4P35_23025.
Dihydrofolate <=> Folate. Dihydrofolate + NADP+ <=> Folate + NADPH + H+ (R02236, EC 1.5.1.3). Catalysed by dihydrofolate reductase: H4P35_23025.
4a-Hydroxytetrahydrobiopterin => Dihydrobiopterin. 4a-Hydroxytetrahydrobiopterin <=> Dihydrobiopterin + H2O (R04734, EC 4.2.1.96). Catalysed by 4a-hydroxytetrahydrobiopterin dehydratase: H4P35_03810.
7,8-Dihydrobiopterin => Tetrahydrobiopterin. Tetrahydrobiopterin + NADP+ <=> 7,8-Dihydrobiopterin + NADPH + H+ (R11765, EC 1.5.1.3). Catalysed by dihydrofolate reductase: H4P35_23025.
Molybdoenzyme molybdenum cofactor => Guanylyl molybdenum cofactor. Molybdoenzyme molybdenum cofactor + GTP <=> Guanylyl molybdenum cofactor + Diphosphate (R11581, EC 2.7.7.77). Catalysed by molybdenum cofactor guanylyltransferase: mobA (H4P35_20720).
Molybdoenzyme molybdenum cofactor => Cytidylyl molybdenum cofactor. Molybdoenzyme molybdenum cofactor + CTP <=> Cytidylyl molybdenum cofactor + Diphosphate (R11582, EC 2.7.7.76). Catalysed by molybdenum cofactor cytidylyltransferase: H4P35_21795.
Chorismate => 4-Amino-4-deoxychorismate. Chorismate + L-Glutamine <=> 4-Amino-4-deoxychorismate + L-Glutamate (R01716, EC 2.6.1.85). Catalysed by para-aminobenzoate synthetase component I: H4P35_04210.
4-Amino-4-deoxychorismate => 4-Aminobenzoate. 4-Amino-4-deoxychorismate <=> 4-Aminobenzoate + Pyruvate (R05553, EC 4.1.3.38). Catalysed by 4-amino-4-deoxychorismate lyase: H4P35_04205.
THF-polyglutamate <=> THF-polyglutamate. ATP + THF-polyglutamate(n) + L-Glutamate <=> ADP + Orthophosphate + THF-polyglutamate(n+1) (R04241, EC 6.3.2.17). Catalysed by dihydrofolate synthase / folylpolyglutamate synthase: folC.

Modules complete in this genome
Molybdenum cofactor biosynthesis, GTP => molybdenum cofactor (M00880)
PreQ1 biosynthesis, GTP => 7-Aminomethyl-7-deazaguanine (M00988)
